Glycerolipid metabolism in an organism or community that the file does not name
Subsystem of SRR9221937.asm1 (Gibbons-Lab/2021_microbiome_course_data), a genome-scale metabolic model of an organism or community that the file does not name. It holds 3 reactions and 7 genes.
The model file names no subsystems; reactions are grouped by the subsystem or pathway that their identifiers have in BiGG, VMH, KEGG or MetaCyc, so a group may be only a fragment of its pathway.

1. Alcohol dehydrogenase  glycerol  NADP, EC 1.1.1.2, 1.1.1.21, 1.1.1.372, 1.1.1.72
   D-Glyceraldehyde + H+ + Nicotinamide adenine dinucleotide phosphate - reduced ⇌ Glycerol + Nicotinamide adenine dinucleotide phosphate  (cytosol)
   Genes: k141_101_13 or k141_232_50 or k141_232_70
   Rhea 23592, 23593; KEGG R01041; MetaNetX MNXR95711

2. Glycerol dehydratase, EC 4.2.1.30
   Glycerol → 3-Hydroxypropanal + H2O  (cytosol)
   Genes: k141_107_38 and k141_107_39 and k141_107_40
   Rhea 19765, 19766; KEGG R01047; MetaNetX MNXR100324

3. D-Glyceraldehyde dehydrogenase, EC 1.2.1.3
   D-Glyceraldehyde + H2O + Nicotinamide adenine dinucleotide → (R)-Glycerate + 2 H+ + Nicotinamide adenine dinucleotide - reduced  (cytosol)
   Genes: k141_155_39
   Rhea 30783, 30784; KEGG R01752; MetaNetX MNXR100310